One subsystem of 2025-01-21-mbm-glucose-gf (C-CoMP-STC/GEM-mit1002), a genome-scale metabolic model of an organism or community that the file does not name: 20 reactions and 6 genes.
The model file names no subsystems; reactions are grouped by the subsystem or pathway that their identifiers have in BiGG, VMH, KEGG or MetaCyc, so a group may be only a fragment of its pathway.

1. (S)-3-Hydroxyhexadecanoyl-CoA:NAD+ oxidoreductase, EC 1.1.1.35, 1.1.1.211
   NAD + (S)-3-Hydroxyhexadecanoyl-CoA <-> NADH + H+ + 3-Oxopalmitoyl-CoA  (cytosol)
   Genes: 1681_gene and 1248_gene
   Rhea 31162; KEGG R04737; MetaNetX MNXR100548

2. myristoyl-CoA:acetylCoA C-myristoyltransferase, EC 2.3.1.155, 2.3.1.16
   CoA + 3-Oxopalmitoyl-CoA -> Acetyl-CoA + Myristoyl-CoA  (cytosol)
   Genes: 1607_gene or (1682_gene and 1247_gene)
   Rhea 18164, 18163; KEGG R03991; MetaNetX MNXR95203

3. butanoyl-CoA:acetyl-CoA C-butanoyltransferase, EC 2.3.1.9, 2.3.1.16
   Acetyl-CoA + Butyryl-CoA <-> CoA + 3-Oxohexanoyl-CoA  (cytosol)
   Genes: 1607_gene or (1682_gene and 1247_gene) or 1682_gene
   Rhea 31114; KEGG R01177; MetaNetX MNXR95196

4. (S)-Hydroxyhexanoyl-CoA:NAD+ oxidoreductase, EC 1.1.1.35, 1.1.1.211
   NAD + (S)-Hydroxyhexanoyl-CoA <-> NADH + H+ + 3-Oxohexanoyl-CoA  (cytosol)
   Genes: 1681_gene and 1248_gene
   Rhea 31146; KEGG R04748; MetaNetX MNXR100543

5. (S)-Hydroxydecanoyl-CoA hydro-lyase, EC 4.2.1.74, 4.2.1.17
   (S)-Hydroxydecanoyl-CoA <-> H2O + (2E)-Decenoyl-CoA  (cytosol)
   Genes: 1681_gene and 1248_gene
   Rhea 31194; KEGG R04744; MetaNetX MNXR97889

6. (S)-3-Hydroxydodecanoyl-CoA hydro-lyase, EC 4.2.1.74, 4.2.1.17
   (S)-3-Hydroxydodecanoyl-CoA <-> H2O + (2E)-Dodecenoyl-CoA  (cytosol)
   Genes: 1681_gene and 1248_gene
   Rhea 31078; KEGG R04170; MetaNetX MNXR97890

7. (S)-3-Hydroxytetradecanoyl-CoA:NAD+ oxidoreductase, EC 1.1.1.35, 1.1.1.211
   NAD + (S)-3-Hydroxytetradecanoyl-CoA <-> NADH + H+ + 3-Oxotetradecanoyl-CoA  (cytosol)
   Genes: 1681_gene and 1248_gene
   Rhea 31170; KEGG R04739; MetaNetX MNXR100547

8. Lauroyl-CoA:acetyl-CoA C-acyltransferase, EC 2.3.1.16
   CoA + 3-Oxotetradecanoyl-CoA -> Acetyl-CoA + Lauroyl-CoA  (cytosol)
   Genes: 1607_gene or (1682_gene and 1247_gene)
   Rhea 31094; KEGG R03858; MetaNetX MNXR95201

9. (S)-3-Hydroxyhexadecanoyl-CoA hydro-lyase, EC 4.2.1.74, 4.2.1.17
   (S)-3-Hydroxyhexadecanoyl-CoA <-> H2O + (2E)-Hexadecenoyl-CoA  (cytosol)
   Genes: 1681_gene and 1248_gene
   Rhea 31166; KEGG R04738; MetaNetX MNXR97892

10. (S)-Hydroxydecanoyl-CoA:NAD+ oxidoreductase, EC 1.1.1.35, 1.1.1.211
   NAD + (S)-Hydroxydecanoyl-CoA <-> NADH + H+ + 3-Oxodecanoyl-CoA  (cytosol)
   Genes: 1681_gene and 1248_gene
   Rhea 31190; KEGG R04743; MetaNetX MNXR100545

11. Octanoyl-CoA:acetyl-CoA C-acyltransferase, EC 2.3.1.16
   CoA + 3-Oxodecanoyl-CoA -> Acetyl-CoA + Octanoyl-CoA  (cytosol)
   Genes: 1607_gene or (1682_gene and 1247_gene)
   Rhea 31090; KEGG R03778; MetaNetX MNXR95198

12. (S)-Hydroxyoctanoyl-CoA hydro-lyase, EC 4.2.1.74, 4.2.1.17
   (S)-Hydroxyoctanoyl-CoA <-> H2O + (2E)-Octenoyl-CoA  (cytosol)
   Genes: 1681_gene and 1248_gene
   Rhea 31202; KEGG R04746; MetaNetX MNXR97888

13. Palmitoyl-CoA hydrolase, EC 3.1.2.2, 3.1.2.22
   H2O + Palmitoyl-CoA -> CoA + H+ + Palmitate  (cytosol)
   Genes: 1938_gene
   Rhea 16648; KEGG R01274; MetaNetX MNXR99131

14. (S)-3-Hydroxydodecanoyl-CoA:NAD+ oxidoreductase, EC 1.1.1.35, 1.1.1.211
   NAD + (S)-3-Hydroxydodecanoyl-CoA <-> NADH + H+ + 3-Oxododecanoyl-CoA  (cytosol)
   Genes: 1681_gene and 1248_gene
   Rhea 31182; KEGG R04741; MetaNetX MNXR100546

15. Decanoyl-CoA:acetyl-CoA C-acyltransferase, EC 2.3.1.16
   CoA + 3-Oxododecanoyl-CoA -> Acetyl-CoA + Decanoyl-CoA  (cytosol)
   Genes: 1607_gene or (1682_gene and 1247_gene)
   Rhea 31186; KEGG R04742; MetaNetX MNXR95200

16. (S)-3-Hydroxytetradecanoyl-CoA hydro-lyase, EC 4.2.1.74, 4.2.1.17
   (S)-3-Hydroxytetradecanoyl-CoA <-> H2O + (2E)-Tetradecenoyl-CoA  (cytosol)
   Genes: 1681_gene and 1248_gene
   Rhea 31174; KEGG R04740; MetaNetX MNXR97891

17. (S)-Hydroxyhexanoyl-CoA hydro-lyase, EC 4.2.1.74, 4.2.1.17, 4.2.1.-
   (S)-Hydroxyhexanoyl-CoA <-> H2O + (2E)-Hexenoyl-CoA  (cytosol)
   Genes: 1681_gene and 1248_gene
   Rhea 30550; KEGG R04749; MetaNetX MNXR97886

18. (S)-Hydroxyoctanoyl-CoA:NAD+ oxidoreductase, EC 1.1.1.35, 1.1.1.211
   NAD + (S)-Hydroxyoctanoyl-CoA <-> NADH + H+ + 3-Oxooctanoyl-CoA  (cytosol)
   Genes: 1681_gene and 1248_gene
   Rhea 31198; KEGG R04745; MetaNetX MNXR100544

19. Hexanoyl-CoA:acetyl-CoA C-acyltransferase, EC 2.3.1.16
   CoA + 3-Oxooctanoyl-CoA -> Acetyl-CoA + Hexanoyl-CoA  (cytosol)
   Genes: 1607_gene or (1682_gene and 1247_gene)
   Rhea 31206; KEGG R04747; MetaNetX MNXR109092

20. fatty-acyl-CoA synthase (n-C18:0CoA)
   2 NADPH + 3 H+ + Malonyl-CoA + Palmitoyl-CoA -> H2O + 2 NADP + CoA + CO2 + strcoa  (cytosol)
   MetaNetX MNXR99405

Genes: 1681_gene, 1248_gene, 1607_gene, 1682_gene, 1247_gene, 1938_gene

Subsystem: Fatty acid elongation